One subsystem of KBase model GCF_001688625.1, a genome-scale metabolic model of Flavonifractor plautii: 8 reactions and 8 genes.
The model file names no subsystems; reactions are grouped by the subsystem or pathway that their identifiers have in BiGG, VMH, KEGG or MetaCyc, so a group may be only a fragment of its pathway.

1. acetyl-CoA:3-methyl-2-oxobutanoate C-acetyltransferase (thioester-hydrolysing, carboxymethyl-forming), EC 2.3.3.13, 4.1.3.12
   H2O + Acetyl-CoA + 3-Methyl-2-oxobutanoate -> CoA + H+ + 2-Isopropylmalate  (cytosol)
   Genes: A4U99_RS08150

2. 2-Isopropylmalate hydro-lyase, EC 4.2.1.33
   2-Isopropylmalate <-> H2O + 2-Isopropylmaleate  (cytosol)
   Genes: A4U99_RS09255 or A4U99_RS09250 or (A4U99_RS09255 and A4U99_RS09250)

3. 3-Isopropylmalate hydro-lyase, EC 4.2.1.33
   3-Isopropylmalate <-> H2O + 2-Isopropylmaleate  (cytosol)
   Genes: A4U99_RS09255 or A4U99_RS09250 or (A4U99_RS09255 and A4U99_RS09250)

4. (S)-2-Aceto-2-hydroxybutanoate:NADP+ oxidoreductase (isomerizing), EC 1.1.1.86, 5.4.99.3
   2-Aceto-2-hydroxybutanoate <-> (R)-3-Hydroxy-3-methyl-2-oxopentanoate  (cytosol)
   Genes: A4U99_RS13155

5. (R)-2,3-Dihydroxy-3-methylpentanoate:NADP+ oxidoreductase (isomerizing), EC 1.1.1.86
   NADP + 2,3-Dihydroxy-3-methylvalerate <-> NADPH + H+ + (R)-3-Hydroxy-3-methyl-2-oxopentanoate  (cytosol)
   Genes: A4U99_RS13155

6. 3-Isopropylmalate:NAD+ oxidoreductase, EC 1.1.1.85
   NAD + 3-Isopropylmalate <-> NADH + H+ + 2-isopropyl-3-oxosuccinate  (cytosol)
   Genes: A4U99_RS00785 and A4U99_RS09260

7. (R)-2,3-Dihydroxy-3-methylpentanoate hydro-lyase, EC 4.2.1.9
   2,3-Dihydroxy-3-methylvalerate -> H2O + 3MOP  (cytosol)
   Genes: A4U99_RS15615 and A4U99_RS05310

8. (R)-2,3-Dihydroxy-3-methylbutanoate:NADP+ oxidoreductase (isomerizing), EC 1.1.1.86
   NADP + 2,3-Dihydroxy-isovalerate <-> NADPH + H+ + 2-Oxo-3-hydroxyisovalerate  (cytosol)
   Genes: A4U99_RS13155

Subsystem: Valine, leucine and isoleucine biosynthesis